# Nitrogen cycle - Pseudomonas syringae CC1557
KEGG pathway psyr01310
Organism: Pseudomonas syringae CC1557 (Prokaryotes > Bacteria > other Gammaproteobacteria > Pseudomonas)
The steps and any description are KEGG's general ones. This genome's genes are matched to them by orthology.
Class: Pathway map

This map is essentially the same as map00910 Nitrogen metabolism, but an emphasis here is how chemical compounds are transformed as a biogeochemical cycle and how different microorganisms are involved in specific transformation processes represented by KEGG module M numbers. They include: nitrogen fixation of converting atmospheric nitrogen to ammonia by diazotrophs, such as Rhizobium and Klebsiella, nitrification or oxidation of ammonia to nitrite and nitrate by denitrifying bacteria, such as Nitrosospira, denitrification or reduction of nitrate ultimately to molecular nitrogen by denitrifying bacteria, such as Pseudomonas, dissimilatory nitrate reduction from nitrate to ammonia by many bacteria including Enterobacteria, and annamox or anaerobic ammonium oxidation for conversion of nitrite and ammonium ion directly to molecular nitrogen by certain Planctomycetota. In the nitrogen cycle, eukaryotes are involved only in the energy-consuming assimilatory nitrate reduction. More details of organism groups responsible for each transformation step can be viewed from Taxonomy mapping.

## Assimilatory nitrate reduction, nitrate => ammonia (module M00531, partly present)
1) Nitrate => Nitrite. Nitrite + Acceptor + H2O <=> Nitrate + Reduced acceptor (R00798, EC 1.7.99.-). Catalysed by assimilatory nitrate reductase catalytic subunit: N018_09815.
2) Nitrite => Ammonia. Ammonia + 3 NAD+ + 2 H2O <=> Nitrite + 3 NADH + 3 H+ (R00787, EC 1.7.1.15). Catalysed by nitrite reductase (NADH) large subunit: N018_09820, N018_11020; nitrite reductase (NADH) small subunit: N018_11015.
